GCA_000828055.2 (dienerlab/2026_strain_course): L-cysteine biosynthesis I
Organism: an organism or community that the file does not name
6 reactions and 6 genes.

1. acetyl-CoA:L-serine O-acetyltransferase, EC 2.3.1.30
   Acetyl-CoA + L-Serine -> CoA + O-Acetyl-L-serine  (cytosol)
   Genes: CP010523_2_158 or CP010523_2_1710

2. O3-acetyl-L-serine:hydrogen-sulfide 2-amino-2-carboxyethyltransferase, EC 2.5.1.47
   O-Acetyl-L-serine + H2S -> Acetate + L-Cysteine  (cytosol)
   Genes: CP010523_2_1343 or CP010523_2_1351 or CP010523_2_1711 or CP010523_2_716

3. O3-Acetyl-L-serine acetate-lyase (adding hydrogen sulfide), EC 2.5.1.47
   O-Acetyl-L-serine + H2S2O3 <-> H+ + Acetate + S-sulfocysteine  (cytosol)
   Genes: CP010523_2_1343 or CP010523_2_1351 or CP010523_2_1711 or CP010523_2_716

4. cysteine synthase (Selenide), EC 2.5.1.47
   O-Acetyl-L-serine + Selenide <-> H+ + Acetate + L-Selenocysteine  (cytosol)
   Genes: CP010523_2_1343 or CP010523_2_1351 or CP010523_2_1711 or CP010523_2_716

5. O3-Acetyl-L-serine acetate-lyase (adding hydrogen sulfide), EC 2.5.1.47
   O-Acetyl-L-serine + Selenide -> H+ + Acetate + Selenocysteine  (cytosol)
   Genes: CP010523_2_1343 or CP010523_2_1351 or CP010523_2_1711 or CP010523_2_716

6. O3-acetyl-L-serine:thiosulfate 2-amino-2-carboxyethyltransferase (reducing, L-cysteine-forming), EC 2.5.1.47
   O-Acetyl-L-serine + H2S2O3 + trdrd -> H+ + Acetate + L-Cysteine + Sulfite + trdox  (cytosol)
   Genes: CP010523_2_1343 or CP010523_2_1351 or CP010523_2_1711 or CP010523_2_716